N-glycan degradation in Salmonella enterica subsp enterica serovar Newport str CVM N1543
Subsystem of AGORA2 Salmonella enterica subsp enterica serovar Newport str CVM N1543, a genome-scale metabolic model of Salmonella enterica subsp enterica serovar Newport str CVM N1543, version 2.01. It holds 8 reactions and 9 genes.

1. alpha-L-fucoside fucohydrolase
   alpha-L-Fucoside + H2O <=> L-fucose + alcohol  (cytosol)
   Genes: WP_000024788.1

2. CMP-N-acetylneuraminate:alpha-N-acetylneuraminyl-2,3-beta-D-galactoside alpha-2,8-N-acetylneuraminyltransferase
   CMP-N-acetyl-beta-neuraminate(2-) + alpha-N-acetylneuraminosyl-(2->3)-beta-D-galactosyl-(1->4)-beta-D-glucosylceramide(1-) <=> CMP + GD3 + H+  (cytosol)
   Genes: WP_000348076.1 or SEEN543_RS15450

3. CMP-N-acetylneuraminate:alpha-N-acetylneuraminyl-2,3-beta-D-galactoside alpha-2,8-N-acetylneuraminyltransferase
   alpha-N-Acetylneuraminyl-2,3-beta-D-galactosyl-R + CMP-N-acetyl-beta-neuraminate(2-) <=> alpha-N-Acetylneuraminyl-2,8-alpha-N-acetylneuraminyl-2,3-beta-D- galactosyl-R + CMP + H+  (cytosol)
   Genes: SEEN543_RS15450 or WP_000348076.1

4. Acylneuraminyl hydrolase
   N-acetylneuraminate + GT1b <=> GQ1 + H2O  (cytosol)
   Genes: SEEN543_RS05200 or WP_000871555.1

5. Acylneuraminyl hydrolase
   N-acetylneuraminate + D-galactosyl-N-acylsphingosine + H+ <=> N-Acetylneuraminyl-Galactosylceramide + H2O  (cytosol)
   Genes: WP_000871555.1 or SEEN543_RS05200

6. beta-L-galactose-1-phosphate phosphohydrolase
   D-galactopyranose 1-phosphate + H2O <=> L-Galactose + phosphate  (cytosol)
   Genes: WP_000840121.1

7. Dolichyl-beta-D-mannosyl-phosphate dolichylphosphohydrolase
   Dolichyl phosphate D-mannose, human liver homolog + 10 H2O <=> dolichyl phosphate(2-) + 10 H+ + 10 D-Mannose  (cytosol)
   Genes: WP_000595624.1

8. UDP-alpha-D-galactose:D-galactosyl-(1->4)-beta-D-glucosyl-R 3-beta-galactosyltransferase
   D-Galactosyl-1,4-beta-D-glucosyl-R + UDP-D-galactose(2-) <=> D-Galactosyl-1,3-beta-D-galactosyl-1,4-beta-D-glucosyl-R + H+ + UDP  (cytosol)
   Genes: WP_000741216.1 or SEEN543_RS14410

Genes: WP_000024788.1, WP_000348076.1, SEEN543_RS15450, SEEN543_RS05200, WP_000871555.1, WP_000840121.1, WP_000595624.1, WP_000741216.1, SEEN543_RS14410